NausubeliERTm6 (maureencarey/paradigm): Oxidative Phosphorylation
Organism: an organism or community that the file does not name
9 reactions and 9 genes.
The model file names no subsystems; reactions are grouped by the subsystem or pathway that their identifiers have in BiGG, VMH, KEGG or MetaCyc, so a group may be only a fragment of its pathway.

1. Thioredoxin reductase (NADPH) (TRDR), EC 1.6.4.5, 1.8.1.9
   H+ + NADPH + Oxidized thioredoxin → NADP+ + Reduced thioredoxin  (cytoplasm)
   Genes: NESG_01348-t26_1-p1 or NESG_01353-t26_1-p1

2. Glycerol-3-phosphate dehydrogenase (menaquinone-8) (G3PD6)
   Glycerol 3-phosphate + Menaquinone 8 → Dihydroxyacetone phosphate + Menaquinol 8  (cytoplasm)
   Genes: NESG_01329-t26_1-p1

3. Glycerol-3-phosphate dehydrogenase (ubiquinone-8) (G3PD5)
   Glycerol 3-phosphate + Ubiquinone-8 → Dihydroxyacetone phosphate + Ubiquinol-8  (cytoplasm)
   Genes: NESG_01329-t26_1-p1

4. Calcium transport via ABC system (CA2abc), EC 3.6.3.8
   ATP [cytoplasm] + Calcium [extracellular] + H2O [cytoplasm] → ADP [cytoplasm] + Calcium [cytoplasm] + H+ [cytoplasm] + Phosphate [cytoplasm]
   Genes: NESG_00776-t26_1-p1 or NESG_01614-t26_1-p1

5. Glycerol-3-phosphate dehydrogenase (demethylmenaquinone-8) (G3PD7), EC 1.1.99.5
   2-Demethylmenaquinone 8 + Glycerol 3-phosphate → 2-Demethylmenaquinol 8 + Dihydroxyacetone phosphate  (cytoplasm)
   Genes: NESG_01329-t26_1-p1

6. ATP synthase (four protons for one ATP) (ATPS4r), EC 3.6.3.14
   ADP [cytoplasm] + 4 H+ [extracellular] + Phosphate [cytoplasm] → ATP [cytoplasm] + H2O [cytoplasm] + 3 H+ [cytoplasm]
   Genes: (NESG_00305-t26_1-p1 and NESG_01362-t26_1-p1 and NESG_01957-t26_1-p1) or (NESG_01362-t26_1-p1 and NESG_01957-t26_1-p1) or NESG_00305-t26_1-p1 or NESG_01362-t26_1-p1

7. Inorganic diphosphatase (IDPhc), EC 3.6.1.1
   H2O + Diphosphate → 2 Phosphate  (cytoplasm)
   Genes: NESG_01816-t26_1-p1

8. Inorganic pyrophosphatase (IDPmc), EC 3.6.1.1
   H2O + Diphosphate → 2 Phosphate  (cytoplasm)
   Genes: NESG_01816-t26_1-p1

9. Nitrate reductase (Ubiquinol-8) (NO3R1)
   2 H+ [cytoplasm] + Nitrate [cytoplasm] + Ubiquinol-8 [cytoplasm] → H2O [cytoplasm] + 2 H+ [extracellular] + Nitrite [cytoplasm] + Ubiquinone-8 [cytoplasm]